SRR9274925.asm1 (Gibbons-Lab/2021_microbiome_course_data): Butanoate metabolism
Organism: an organism or community that the file does not name
14 reactions and 5 genes.
The model file names no subsystems; reactions are grouped by the subsystem or pathway that their identifiers have in BiGG, VMH, KEGG or MetaCyc, so a group may be only a fragment of its pathway.

1. AAAN
   Acetaldehyde + Acetyl-CoA + H+ + NADH ⇌ S-acetoin + CoA + NAD+  (cytosol)
   Genes: k141_24_126

2. Alcohol dehydrogenase (butanol) NADP depnedent (ALCD4y), EC 1.1.1.-, 1.1.1.1, 1.1.1.188, 1.1.1.2, 1.1.1.21
   Butanol + NADP+ → Butanal + H+ + NADPH  (cytosol)
   Genes: k141_22_3
   KEGG R03545; MetaNetX MNXR95729

3. Butanol synthase (BTS), EC 1.1.1.-
   Butanal + H+ + NADH ⇌ 1-Butanol + NAD+  (cytosol)
   Genes: k141_22_3
   Rhea 33199, 33200; KEGG R03544; MetaNetX MNXR95728

4. Butanol synthase (NADPH) (BTS_nadph), EC 1.1.1.-, 1.1.1.1, 1.1.1.188, 1.1.1.2, 1.1.1.21
   Butanal + H+ + NADPH → 1-Butanol + NADP+  (cytosol)
   Genes: k141_22_3
   KEGG R03545; MetaNetX MNXR95729

5. 3-HYDROXYBUTYRATE-DEHYDROGENASE-RXN (BDH), EC 1.1.1.30
   (R)-3-Hydroxybutanoate + NAD+ ⇌ Acetoacetate + H+ + NADH  (cytosol)
   Genes: k141_24_102
   Rhea 20521, 20522; KEGG R01361; MetaNetX MNXR96232

6. BNOCA
   Butanoyl-CoA + H+ + NADPH → Butanal + CoA + NADP+  (cytosol)
   Genes: k141_22_3

7. Butyryl-coA reductase (NADH) (BTCOARx), EC 1.2.1.10, 1.2.1.57, 1.2.1.87
   Butanoyl-CoA + H+ + NADH → Butanal + CoA + NAD+  (cytosol)
   Genes: k141_22_3
   Rhea 22968, 22969; KEGG R01172; MetaNetX MNXR96320

8. R R  butanediol dehydrogenase (BTDD_RR), EC 1.1.1.4
   R R 2 3 Butanediol + NAD+ ⇌ R Acetoin + H+ + NADH  (cytosol)
   Genes: k141_24_102
   MetaNetX MNXR96327

9. Acetoin dehydrogenase (ACTD), EC 1.1.1.303
   R Acetoin + NAD+ → Diacetyl + H+ + NADH  (cytosol)
   Genes: k141_24_102
   Rhea 22900, 22901; KEGG R02855; MetaNetX MNXR95419

10. ACTD_1
   Diacetyl + NADH + H+ → R Acetoin + NAD+  (cytosol)

11. Acetoin dehydrogenase (ACTDa)
   R Acetoin + NADP+ → Diacetyl + H+ + NADPH  (cytosol)
   Genes: k141_24_102
   KEGG R02856; MetaNetX MNXR95421

12. Butyrate kinase (BUTKr), EC 2.7.2.7
   ATP + Butyrate (n-C4:0) ⇌ ADP + Butanoyl phosphate  (cytosol)
   MetaNetX MNXR96349

13. Phosphate butyryltransferase (PBUTT), EC 2.3.1.19
   Butanoyl-CoA + Phosphate ⇌ Butanoyl phosphate + CoA  (cytosol)
   Genes: k141_30_67
   Rhea 20892, 20893; KEGG R01174; MetaNetX MNXR102390

14. HCO3 equilibration reaction (HCO3E), EC 4.2.1.1
   CO2 + H2O ⇌ H+ + Bicarbonate  (cytosol)
   Genes: k141_35_14 (can also be spontaneous)
   Rhea 10748, 10749; KEGG R00132, R10092; MetaNetX MNXR100482